One subsystem of SRR9206304.asm1 (Gibbons-Lab/2021_microbiome_course_data), a genome-scale metabolic model of an organism or community that the file does not name: 55 reactions and 58 genes.
The model file names no subsystems; reactions are grouped by the subsystem or pathway that their identifiers have in BiGG, VMH, KEGG or MetaCyc, so a group may be only a fragment of its pathway.

reaction | equation | compartment | EC | gene rule | PMID
Arsenate reductase | Arsenate + 2 Reduced glutathione + 2 H+ -> Arsenite + Oxidized glutathione + H2O | cytosol | 1.20.4.1 | k141_226_26 | -
Calcium / sodium antiporter (1:1) | Calcium [cytosol] + Sodium [periplasm] <-> Calcium [periplasm] + Sodium [cytosol] | several | - | k141_88_8 | -
Copper (Cu+2) ABC transporter (periplasm) | ATP [cytosol] + Copper [cytosol] + H2O [cytosol] -> ADP [cytosol] + Copper [periplasm] + H+ [cytosol] + Phosphate [cytosol] | several | 3.6.3.4 | k141_207_26 or k141_57_38 or k141_70_43 | -
23dhbsz3  Fe III import | 2-3-dihydroxybenzoylserine trimer-Fe-III [extracellular space] + H+ [periplasm] -> 2-3-dihydroxybenzoylserine trimer-Fe-III [periplasm] + H+ [cytosol] | several | - | k141_240_21 | -
23dhbsz3 Fe III transport via ABC system periplasm | ATP [cytosol] + 2-3-dihydroxybenzoylserine trimer-Fe-III [periplasm] + H2O [cytosol] -> ADP [cytosol] + 2-3-dihydroxybenzoylserine trimer-Fe-III [cytosol] + H+ [cytosol] + Phosphate [cytosol] | several | - | k141_131_12 and k141_166_12 | -
Fe3dhbzs3 Fe III reduction and offloading | 2 2-3-dihydroxybenzoylserine trimer-Fe-III + Reduced FMN -> 2 2-3-dihydroxybenzoylserine trimer + 2 Fe2+ + FMN C17H19N4O9P + 4 H+ | cytosol | - | - | -
23DHBS polymer hydrolase | 2-3-dihydroxybenzoylserine trimer + H2O -> 2-3-dihydroxybenzoylserine dimer + 2,3-dihydroxybenzoylserine + H+ | cytosol | - | - | -
23DHBS polymer hydrolase | 2-3-dihydroxybenzoylserine dimer + H2O -> 2 2,3-dihydroxybenzoylserine + H+ | cytosol | - | - | -
FMNH2-dependent monooxygenase (methanesulfonate) | Reduced FMN + Methanesulfonate + O2 -> Formaldehyde + FMN C17H19N4O9P + H2O + H+ + Sulfite | cytosol | 1.14.14.34, 1.14.14.5 | - | -
Iron (II) transport via ABC system (periplasm) | ATP [cytosol] + Fe2+ [periplasm] + H2O [cytosol] -> ADP [cytosol] + Fe2+ [cytosol] + H+ [cytosol] + Phosphate [cytosol] | several | - | k141_182_2 or k141_51_55 | -
Iron (II) transport in via proton symport (periplasm) | Fe2+ [periplasm] + H+ [periplasm] -> Fe2+ [cytosol] + H+ [cytosol] | several | - | k141_263_6 | -
Iron transport from ferric-dicitrate via ABC system (periplasm) | ATP [cytosol] + Fe(III)dicitrate [periplasm] + H2O [cytosol] -> ADP [cytosol] + 2 Citrate [cytosol] + Iron (Fe3+) [cytosol] + H+ [cytosol] + Phosphate [cytosol] | several | - | k141_166_11 or (k141_131_12 and k141_166_12) or (k141_166_12 and k141_243_13) | -
Iron (III) transport via ABC system (periplasm to cytoplasm) | ATP [cytosol] + Iron (Fe3+) [periplasm] + H2O [cytosol] -> ADP [cytosol] + Iron (Fe3+) [cytosol] + H+ [cytosol] + Phosphate [cytosol] | several | 3.6.3.30 | k141_243_13 or k141_43_19 | -
Fe-enterobactin transport via ABC system (periplasm) | ATP [cytosol] + Fe-enterobactin [periplasm] + H2O [cytosol] -> ADP [cytosol] + Fe-enterobactin [cytosol] + H+ [cytosol] + Phosphate [cytosol] | several | 3.6.3.34 | k141_131_12 and k141_166_12 | -
Fe-enterobactin reduction (Fe(III)-unloading) | 2 Fe-enterobactin + Reduced FMN -> 2 Enterochelin + 2 Fe2+ + FMN C17H19N4O9P + 2 H+ | cytosol | - | - | -
Enterochelin transport (secretion periplasm) | Enterochelin [periplasm] + H+ [periplasm] -> Enterochelin [extracellular space] + H+ [cytosol] | several | - | - | -
Mercury (Hg+2) ABC transporter (periplasm) | ATP [cytosol] + H2O [cytosol] + Mercury charged 2 [cytosol] -> ADP [cytosol] + H+ [cytosol] + Mercury charged 2 [periplasm] + Phosphate [cytosol] | several | - | k141_57_38 | -
Magnesium (+2) transport in via diffusion | Magnesium [periplasm] -> Magnesium [cytosol] | several | - | k141_183_3 or k141_237_3 | -
Magnesium (Mg+2) ABC transporter (ubtake, periplasm) | ATP [cytosol] + H2O [cytosol] + Magnesium [periplasm] -> ADP [cytosol] + H+ [cytosol] + Magnesium [cytosol] + Phosphate [cytosol] | several | 3.6.3.2 | k141_54_52 or k141_57_64 or (k141_183_3 and k141_37_30) | -
Manganese Mn2 transport via ABC system periplasm | ATP [cytosol] + H2O [cytosol] + Manganese [periplasm] -> ADP [cytosol] + H+ [cytosol] + Manganese [cytosol] + Phosphate [cytosol] | several | 3.6.3.35 | k141_111_53 or k141_233_11 or k141_34_68 or k141_51_55 or k141_61_1 | -
Molybdate transport via ABC system (periplasm) | ATP [cytosol] + H2O [cytosol] + Molybdate [periplasm] -> ADP [cytosol] + H+ [cytosol] + Molybdate [cytosol] + Phosphate [cytosol] | several | 3.6.3.29 | k141_133_13 or k141_204_28 or k141_217_5 or k141_55_104 or k141_71_13 or (k141_133_13 and k141_217_5) | -
Sodium proton antiporter (H:NA is 2) (periplasm) | 2 H+ [periplasm] + Sodium [cytosol] -> 2 H+ [cytosol] + Sodium [periplasm] | several | - | k141_84_14 | -
Sodium transport out via proton antiport (cytoplasm to periplasm) | H+ [periplasm] + Sodium [cytosol] -> H+ [cytosol] + Sodium [periplasm] | several | - | k141_148_86 or k141_155_53 or k141_207_21 or k141_33_7 or k141_81_73 | -
Ammonia reversible transport (periplasm) | Ammonium [periplasm] <-> Ammonium [cytosol] | several | - | k141_269_31 (can also be spontaneous) | -
Nitrite transport in via proton symport, reversible (periplasm) | H+ [periplasm] + Nitrite [periplasm] -> H+ [cytosol] + Nitrite [cytosol] | several | - | k141_157_28 | -
O2 transport via diffusion (periplasm) | O2 [periplasm] <-> O2 [cytosol] | several | - | none (spontaneous) | -
Phosphate reversible transport via symport (periplasm) | H+ [periplasm] + Phosphate [periplasm] -> H+ [cytosol] + Phosphate [cytosol] | several | - | k141_259_8 | -
Phosphate export via facillated diffusion (periplasm) | Phosphate [cytosol] -> Phosphate [periplasm] | several | - | k141_57_54 | -
Phosphate transport via ABC system (uptake, periplasm) | ATP [cytosol] + H2O [cytosol] + Phosphate [periplasm] -> ADP [cytosol] + H+ [cytosol] + 2 Phosphate [cytosol] | several | 3.6.3.27 | k141_133_12 and k141_133_13 and k141_133_14 | -
Salmochelin S4 Fe III transport via ABC system periplasm | ATP [cytosol] + H2O [cytosol] + Salmochelin-S4-Fe-III [periplasm] -> ADP [cytosol] + H+ [cytosol] + Phosphate [cytosol] + Salmochelin-S4-Fe-III [cytosol] | several | - | k141_131_12 and k141_166_12 | -
Salmochelin S4 Fe III reduction Fe III unloading | FADH2 + 2 Salmochelin-S4-Fe-III -> FAD + 2 Fe2+ + 4 H+ + 2 Salmochelin-S4 | cytosol | - | - | -
Salmochelin S4 transport secretion periplasm | H+ [periplasm] + Salmochelin-S4 [periplasm] -> H+ [cytosol] + Salmochelin-S4 [extracellular space] | several | - | - | -
Selenite transport via diffusion, cytosol | Selenite [extracellular space] <-> Selenite [cytosol] | several | - | - | -
Selenatenate transport via ABC system (periplasm) | ATP [cytosol] + H2O [cytosol] + Selenate [periplasm] -> ADP [cytosol] + H+ [cytosol] + Phosphate [cytosol] + Selenate [cytosol] | several | - | k141_243_13 or k141_55_104 | -
SELt | Selenate [extracellular space] <-> Selenate [cytosol] | several | - | - | -
Selenate transport via proton symport (periplasm) | 2 H+ [periplasm] + Selenate [periplasm] -> 2 H+ [cytosol] + Selenate [cytosol] | several | - | k141_204_28 | -
Selenite transport via proton symport (periplasm) | H+ [periplasm] + Selenite [periplasm] -> H+ [cytosol] + Selenite [cytosol] | several | - | k141_204_28 | -
Sulfate transport in via proton symport (periplasm to cytoplasm) | H+ [periplasm] + Sulfate [periplasm] -> H+ [cytosol] + Sulfate [cytosol] | several | - | k141_271_20 | -
Sulfate transport via ABC system (periplasm) | ATP [cytosol] + H2O [cytosol] + Sulfate [periplasm] -> ADP [cytosol] + H+ [cytosol] + Phosphate [cytosol] + Sulfate [cytosol] | several | 3.6.3.25 | k141_133_13 or k141_204_28 or k141_217_5 or k141_55_104 or k141_58_10 or (k141_133_13 and k141_217_5) | -
Thiosulfate transport via ABC system (periplasm) | ATP [cytosol] + H2O [cytosol] + Thiosulfate [periplasm] -> ADP [cytosol] + H+ [cytosol] + Phosphate [cytosol] + Thiosulfate [cytosol] | several | 3.6.3.25 | k141_204_28 or k141_55_104 | -
Cadmium (Cd+2) ABC transporter (periplasm) | ATP [cytosol] + Cadmium [cytosol] + H2O [cytosol] -> ADP [cytosol] + Cadmium [periplasm] + H+ [cytosol] + Phosphate [cytosol] | several | 3.6.3.3, 3.6.3.46 | k141_166_22 or k141_57_38 | -
Cadmium (+2) transport in via permease (no H+) | Cadmium [periplasm] -> Cadmium [cytosol] | several | - | - | -
Chloride transport out via proton antiport (2:1) (periplasm) | 2 Chloride [cytosol] + H+ [periplasm] -> 2 Chloride [periplasm] + H+ [cytosol] | several | - | k141_237_42 or k141_55_7 | -
Chloride ion transport in via diffusion (periplasm) | Chloride [periplasm] -> Chloride [cytosol] | several | - | - | -
Cobalt (Co+2) ABC transporter (periplasm) | ATP [cytosol] + Co2+ [cytosol] + H2O [cytosol] -> ADP [cytosol] + Co2+ [periplasm] + H+ [cytosol] + Phosphate [cytosol] | several | - | k141_166_22 or k141_243_13 or k141_57_38 | -
Cobalt transport in via permease (no H+) | Co2+ [periplasm] -> Co2+ [cytosol] | several | - | k141_237_3 | -
Cobalt II transport via ABC system periplasm I | ATP [cytosol] + Co2+ [periplasm] + H2O [cytosol] -> ADP [cytosol] + Co2+ [cytosol] + H+ [cytosol] + Phosphate [cytosol] | several | - | k141_243_13 or k141_34_63 | -
Potassium ABC transporter (periplasm) | ATP [cytosol] + H2O [cytosol] + Potassium [periplasm] -> ADP [cytosol] + H+ [cytosol] + Potassium [cytosol] + Phosphate [cytosol] | several | 3.6.3.10, 3.6.3.12 | (k141_218_5 and k141_218_6) or (k141_218_5 and k141_218_6 and k141_218_7) or (k141_218_5 and k141_218_6 and k141_218_7 and k141_218_9) | -
Potassium transport out via proton antiport (periplasm) | H+ [periplasm] + Potassium [cytosol] -> H+ [cytosol] + Potassium [periplasm] | several | - | k141_183_23 or k141_207_21 or k141_33_7 or k141_40_28 or k141_50_40 | -
Potassium transport in via proton symport (periplasm) | H+ [periplasm] + Potassium [periplasm] -> H+ [cytosol] + Potassium [cytosol] | several | - | k141_157_20 or k141_237_18 or k141_37_15 or k141_37_28 | -
Nickle (Ni+2) ABC transporter (periplasm) | ATP [cytosol] + H2O [cytosol] + Nickel [cytosol] -> ADP [cytosol] + H+ [cytosol] + Nickel [periplasm] + Phosphate [cytosol] | several | 3.6.3.24 | k141_57_38 | -
Nickel (+2) transport in via permease (no H+) | Nickel [periplasm] -> Nickel [cytosol] | several | - | k141_237_3 | -
Nickel transport via ABC system (uptake, periplasm) | ATP [cytosol] + H2O [cytosol] + Nickel [periplasm] -> ADP [cytosol] + H+ [cytosol] + Nickel [cytosol] + Phosphate [cytosol] | several | 3.6.3.24 | k141_115_25 or k141_131_12 or k141_204_28 or k141_243_13 or k141_54_52 | -
Zinc (Zn+2) ABC transporter, efflux (periplasm) | ATP [cytosol] + H2O [cytosol] + Zinc [cytosol] -> ADP [cytosol] + H+ [cytosol] + Phosphate [cytosol] + Zinc [periplasm] | several | 3.6.3.5 | k141_166_22 or k141_57_38 | -
Zinc (Zn+2) transport via ABC system (periplasm) | ATP [cytosol] + H2O [cytosol] + Zinc [periplasm] -> ADP [cytosol] + H+ [cytosol] + Phosphate [cytosol] + Zinc [cytosol] | several | 3.6.3.5 | k141_111_53 or k141_233_11 or (k141_111_53 and k141_51_55) | -

Subsystem: Inorganic Ion Transport and Metabolism